AGORA2 Bacillus cereus BAG4X12 1: Valine, leucine, and isoleucine metabolism
Organism: Bacillus cereus BAG4X12 1
46 reactions and 65 genes.

1. (S)-2-methylbutanoyl-CoA:enzyme N6-(dihydrolipoyl)lysine S-(2-methylbutanoyl)transferase, EC 2.3.1.168
   2-methylbutanoyl-CoA(4-) + dihydrolipoamide <-> S-(2-Methylbutanoyl)-dihydrolipoamide + CoA  (cytosol)
   Genes: IE9_RS19480

2. 3-methylbutanoyl-CoA:enzyme N6-(dihydrolipoyl)lysine, EC 2.3.1.168
   dihydrolipoamide + Isovaleryl-CoA <-> S-(2-Methylbutanoyl)-dihydrolipoamide + CoA  (cytosol)
   Genes: IE9_RS19480

3. LPAMMBT2, EC 1.2.4.4
   2-Methyl-1-hydroxybutyl-TPP + lipoamide <-> S-(2-Methylbutanoyl)-dihydrolipoamide + Thiamine diphosphate  (cytosol)
   Genes: IE9_RS19485 and IE9_RS19490

4. Branched-chain alpha-keto acid dehydrogenase, E1 component, beta subunit (EC 1.2.4.4)
   3-methyl-2-oxobutanoate + H+ + Thiamine diphosphate -> 2-Methyl-1-hydroxypropyl-TPP + CO2  (cytosol)
   Genes: IE9_RS19485 and IE9_RS19490

5. LPAMMPT, EC 1.2.4.4
   2-Methyl-1-hydroxypropyl-TPP + lipoamide <-> S-(2-Methylpropanoyl)-dihydrolipoamide + Thiamine diphosphate  (cytosol)
   Genes: IE9_RS19485 and IE9_RS19490

6. 2-methylpropanoyl-coa[c]:enzyme N6-(dihydrolipoyl)lysine, EC 2.3.1.168
   dihydrolipoamide + isobutyryl-CoA(4-) <-> S-(2-Methylpropanoyl)-dihydrolipoamide + CoA  (cytosol)
   Genes: IE9_RS19480

7. 3 methyl 2 oxopentanoate decarboxylase, EC 1.2.4.4
   3-methyl-2-oxopentanoate + H+ + Thiamine diphosphate -> 2-Methyl-1-hydroxybutyl-TPP + CO2  (cytosol)
   Genes: IE9_RS19490 and IE9_RS19485

8. 4-methyl-2-oxopentanoate decarboxylase, EC 1.2.4.4
   4-methyl-2-oxopentanoate + H+ + Thiamine diphosphate -> 3-Methyl-1-hydroxybutyl-TPP + CO2  (cytosol)
   Genes: IE9_RS19485 and IE9_RS19490

9. LPAMMBT, EC 1.2.4.4
   3-Methyl-1-hydroxybutyl-TPP + lipoamide <-> S-(3-Methylbutanoyl)-dihydrolipoamide + Thiamine diphosphate  (cytosol)
   Genes: IE9_RS19490 and IE9_RS19485

10. (S)-2-Aceto-2-hydroxybutanoate pyruvate-lyase (carboxylating), EC 2.2.1.6
   2-Oxobutanoate + Hydroxy ethyl Thiamin diphosphate <-> (S)-2-Aceto-2-hydroxybutanoate + Thiamine diphosphate  (cytosol)
   Genes: 1053186.3.1176_6.peg or 1053186.3.1177_7.peg or 1053186.3.1561_6.peg or 1053186.3.1562_7.peg

11. (S)-2-Aceto-2-hydroxybutanoate isomerase, EC 1.1.1.86, 5.4.99.3
   (S)-2-Aceto-2-hydroxybutanoate <-> (R)-3-Hydroxy-3-methyl-2-oxopentanoate  (cytosol)
   Genes: (WP_001151751.1 or WP_000861135.1 or IE9_RS06220 or IE9_RS08135) or (WP_000861135.1 or WP_001151751.1 or IE9_RS06220 or IE9_RS08135)

12. (R)-2,3-Dihydroxy-3-methylpentanoate:NADP+ oxidoreductase, EC 1.1.1.86
   (R)-2,3-Dihydroxy-3-methylpentanoate + NADP+ <-> (R)-3-Hydroxy-3-methyl-2-oxopentanoate + H+ + NADPH  (cytosol)
   Genes: (WP_001151751.1 or WP_000861135.1 or IE9_RS06220 or IE9_RS08135) or (WP_000861135.1 or WP_001151751.1 or IE9_RS08135 or IE9_RS06220)

13. ketol-acid reductoisomerase (2-Acetolactate), EC 1.1.1.86
   (S)-2-Aceto-2-hydroxybutanoate + H+ + NADPH <-> (R)-2,3-Dihydroxy-3-methylpentanoate + NADP+  (cytosol)
   Genes: 1053186.3.1178.peg or 1053186.3.1563.peg

14. Dihydroxy-acid dehydratase (2,3-dihydroxy-3-methylpentanoate), EC 4.2.1.9
   (R)-2,3-Dihydroxy-3-methylpentanoate -> 3-methyl-2-oxopentanoate + H2O  (cytosol)
   Genes: 1053186.3.1564.peg

15. Isoleucine Transaminase, EC 2.6.1.42
   2-Oxoglutarate + L-isoleucine <-> 3-methyl-2-oxopentanoate + L-glutamate  (cytosol)
   Genes: 1053186.3.1175_18.peg or 1053186.3.1560_18.peg

16. Leucine Transaminase, EC 2.6.1.42, 2.6.1.6, 2.6.1.67
   2-Oxoglutarate + L-leucine <-> 4-methyl-2-oxopentanoate + L-glutamate  (cytosol)
   Genes: 1053186.3.1175_18.peg or 1053186.3.1560_18.peg

17. Valine Transaminase, EC 2.6.1.42, 2.6.1.6
   2-Oxoglutarate + L-valine <-> 3-methyl-2-oxobutanoate + L-glutamate  (cytosol)
   Genes: 1053186.3.1175_18.peg or 1053186.3.1560_18.peg

18. 3-methyl-2-oxobutanoate synthase, EC 2.3.3.13, 4.1.3.12
   3-Carboxy-3-hydroxy-4-methylpentanoate + CoA + H+ <-> 3-methyl-2-oxobutanoate + Acetyl-CoA + H2O  (cytosol)
   Genes: 1053186.3.1179.peg or 1053186.3.5272.peg or 1053186.3.5409.peg

19. Valine dehydrogenase (NAD+), EC 1.4.1.23
   H2O + NAD+ + L-valine <-> 3-methyl-2-oxobutanoate + H+ + NADH + Ammonium  (cytosol)
   Genes: 1053186.3.3861.peg

20. pyruvatethiamin diphosphate acetaldehydetransferase, EC 2.2.1.6
   H+ + Pyruvate + Thiamine diphosphate -> CO2 + Hydroxy ethyl Thiamin diphosphate  (cytosol)
   Genes: IE9_RS10870 or ((WP_000822952.1 or IE9_RS08130 or IE9_RS06215) and (IE9_RS06210 or IE9_RS08125)) or IE9_RS03590 or (IE9_RS18500 and IE9_RS18495) or (WP_000103546.1 or WP_000813474.1 or WP_000095832.1) or IE9_RS10870

21. 2-Acetolactate pyruvate-lyase (carboxylating), EC 2.2.1.6
   (S)-2-Acetolactate + Thiamine diphosphate <-> Hydroxy ethyl Thiamin diphosphate + Pyruvate  (cytosol)
   Genes: 1053186.3.1176_6.peg or 1053186.3.1177_7.peg or 1053186.3.1561_6.peg or 1053186.3.1562_7.peg

22. acetolactate synthase, EC 2.2.1.6
   H+ + 2 Pyruvate -> (S)-2-Acetolactate + CO2  (cytosol)
   Genes: WP_000095832.1 or WP_000813474.1 or WP_000103546.1

23. (S)-2-Acetolactate isomerase, EC 5.4.99.3, 1.1.1.86
   (S)-2-Acetolactate <-> 2-Oxo-3-hydroxyisovalerate  (cytosol)
   Genes: 1053186.3.1178.peg or 1053186.3.1563.peg

24. ketol-acid reductoisomerase (2,3-dihydroxy-3-methylbutanoate), EC 1.1.1.86
   (R)-2,3-Dihydroxy-3-methylbutanoate + NADP+ <-> 2-Oxo-3-hydroxyisovalerate + H+ + NADPH  (cytosol)
   Genes: 1053186.3.1178.peg or 1053186.3.1563.peg

25. ketol-acid reductoisomerase (2,3-dihydroxy-3-methylbutanoate), EC 1.1.1.86
   (R)-2,3-Dihydroxy-3-methylbutanoate + NADP+ <-> (S)-2-Acetolactate + H+ + NADPH  (cytosol)
   Genes: 1053186.3.1178.peg or 1053186.3.1563.peg

26. Lipoamide synthase, EC 1.2.4.1
   S-Acetyldihydrolipoamide + Thiamine diphosphate -> Hydroxy ethyl Thiamin diphosphate + lipoamide  (cytosol)
   Genes: IE9_RS18495 and IE9_RS18500

27. 3-hydroxyisobutyryl-CoA hydrolase, EC 3.1.2.4
   (S)-3-Hydroxyisobutyryl-CoA + H2O -> 3-hydroxy-2-methylpropanoate + CoA + H+  (cytosol)
   Genes: (IE9_RS10305 or WP_000139773.1) or (WP_000139773.1 or IE9_RS10305)

28. 3 hydroxyisobutyrate dehydrogenase, EC 1.1.1.31
   3-hydroxy-2-methylpropanoate + NAD+ -> 2-methyl-3-oxopropanoate + H+ + NADH  (cytosol)
   Genes: (IE9_RS26495 or IE9_RS27400 or IE9_RS10290 or WP_000719408.1) or (IE9_RS23700 or WP_000486376.1) or (WP_000719408.1 or IE9_RS10290 or IE9_RS27400 or IE9_RS26495)

29. methylmalonate-semialdehyde dehydrogenase, EC 1.2.1.27
   2-methyl-3-oxopropanoate + CoA + NAD+ -> CO2 + NADH + Propanoyl-CoA  (cytosol)
   Genes: IE9_RS10295

30. (S)-2-methylbutanoyl-CoA:oxygen 2,3-oxidoreductase, EC 1.3.8.1
   2 2-methylbutanoyl-CoA(4-) + O2 -> 2 2-methylcrotonoyl-CoA(4-) + 2 H2O  (cytosol)
   Genes: IE9_RS25305 or IE9_RS14255 or IE9_RS25310 or IE9_RS23690 or IE9_RS10285

31. 3-Methylbutanoyl-CoA:(acceptor) 2,3-oxidoreductase, EC 1.3.8.4
   FAD + Isovaleryl-CoA <-> 3-methylbut-2-enoyl-CoA(4-) + FADH2  (cytosol)
   Genes: IE9_RS11250

32. Methylcrotonyl-CoA carboxylase, EC 6.4.1.4
   3-methylbut-2-enoyl-CoA(4-) + ATP + Bicarbonate <-> trans-3-methylglutaconyl-CoA(5-) + ADP + H+ + phosphate  (cytosol)
   Genes: IE9_RS11275 and IE9_RS11255

33. (S)-3-Hydroxy-3-methylglutaryl-CoA hydro-lyase, EC 4.2.1.18
   Hydroxymethylglutaryl-CoA <-> trans-3-methylglutaconyl-CoA(5-) + H2O  (cytosol)
   Genes: IE9_RS11270 or IE9_RS11270

34. acyl-CoA dehydrogenase (Isobutiryl-CoA), EC 1.3.8.1
   2 isobutyryl-CoA(4-) + O2 -> 2 2-Methylprop-2-enoyl-CoA + 2 H2O  (cytosol)
   Genes: IE9_RS10285 or IE9_RS23690 or IE9_RS25310 or IE9_RS25305 or IE9_RS14255

35. (2S)-alpha-Leucine 2,3-aminomutase
   L-leucine <-> (3R)-beta-Leucine  (cytosol)
   Genes: WP_000616753.1 or WP_001002076.1 or IE9_RS22945

36. dihydroxy-acid dehydratase (2,3-dihydroxy-3-methylbutanoate), EC 4.2.1.9
   (R)-2,3-Dihydroxy-3-methylbutanoate -> 3-methyl-2-oxobutanoate + H2O  (cytosol)
   Genes: 1053186.3.1564.peg

37. (2R,3S)-3-methylmalate:NAD+ oxidoreductase
   D-erythro-3-Methylmalate + NAD+ -> 2-Oxobutanoate + CO2 + NADH  (cytosol)
   Genes: 1053186.3.1180.peg

38. 3-isopropylmalate dehydrogenase (EC 1.1.1.85)
   3-Carboxy-2-hydroxy-4-methylpentanoate + NAD+ <-> 3-Carboxy-4-methyl-2-oxopentanoate + H+ + NADH  (cytosol)
   Genes: 1053186.3.1180.peg

39. 2-Oxo-4-methyl-3-carboxypentanoate decarboxylation, EC 1.1.1.85
   3-Carboxy-4-methyl-2-oxopentanoate + H+ -> 4-methyl-2-oxopentanoate + CO2  (cytosol)

40. 3-isopropylmalate dehydratase, EC 4.2.1.33
   3-Carboxy-2-hydroxy-4-methylpentanoate <-> 2-Isopropylmaleate + H2O  (cytosol)
   Genes: 1053186.3.1181_15.peg or 1053186.3.1182_16.peg

41. 2-isopropylmalate hydratase, EC 4.2.1.33
   2-Isopropylmaleate + H2O <-> 3-Carboxy-3-hydroxy-4-methylpentanoate  (cytosol)
   Genes: 1053186.3.1181_15.peg or 1053186.3.1182_16.peg

42. L-leucine:NAD+ oxidoreductase(deaminating) irreversible
   H2O + L-leucine + NAD+ -> 4-methyl-2-oxopentanoate + H+ + NADH + Ammonium  (cytosol)
   Genes: 1053186.3.3861.peg

43. ile-L[c]:nad[c]+ oxidoreductase(deaminating) irreversible
   H2O + L-isoleucine + NAD+ -> 3-methyl-2-oxopentanoate + H+ + NADH + Ammonium  (cytosol)
   Genes: 1053186.3.3861.peg

44. 2-Methylacetyl-CoA thiolase, EC 2.3.1.16
   2-methylacetoacetyl-CoA(4-) + CoA -> Acetyl-CoA + Propanoyl-CoA  (cytosol)
   Genes: IE9_RS25320 or (IE9_RS18765 or IE9_RS16785 or IE9_RS23695)

45. (2R,3S)-2-methylmalyl-CoA hydro-lyase (2-methylfumaryl-CoA-forming)
   L-erythro-3-Methylmalyl-CoA <-> H2O + H+ + Mesaconyl-CoA  (cytosol)
   Genes: IE9_RS21235 or WP_000025015.1 or WP_000454179.1 or WP_000911292.1 or WP_000914181.1

46. methylmalonate-semialdehyde dehydrogenase (malonic semialdehyde), EC 1.2.1.27
   CoA + 3-oxopropanoate + NAD+ -> Acetyl-CoA + CO2 + NADH  (cytosol)
   Genes: IE9_RS10295

Genes: WP_001151751.1, WP_000861135.1, IE9_RS06220, IE9_RS08135, IE9_RS19480, IE9_RS10305, WP_000139773.1, IE9_RS19485, IE9_RS19490, 1053186.3.1179.peg, 1053186.3.5272.peg, 1053186.3.5409.peg, 1053186.3.1176_6.peg, 1053186.3.1177_7.peg, 1053186.3.1561_6.peg, 1053186.3.1562_7.peg, WP_000095832.1, WP_000813474.1, WP_000103546.1, IE9_RS10870, WP_000822952.1, IE9_RS08130, IE9_RS06215, IE9_RS06210, IE9_RS08125, IE9_RS03590, IE9_RS18500, IE9_RS18495, IE9_RS25305, IE9_RS14255, IE9_RS25310, IE9_RS23690, IE9_RS10285, IE9_RS11250, 1053186.3.1178.peg, 1053186.3.1563.peg, WP_000616753.1, WP_001002076.1, IE9_RS22945, 1053186.3.1564.peg, IE9_RS26495, IE9_RS27400, IE9_RS10290, WP_000719408.1, IE9_RS23700, WP_000486376.1, 1053186.3.1175_18.peg, 1053186.3.1560_18.peg, 1053186.3.1180.peg, 1053186.3.1181_15.peg, 1053186.3.1182_16.peg, 1053186.3.3861.peg, IE9_RS25320, IE9_RS18765, IE9_RS16785, IE9_RS23695, IE9_RS11275, IE9_RS11255, IE9_RS11270, IE9_RS21235, WP_000025015.1, WP_000454179.1, WP_000911292.1, WP_000914181.1, IE9_RS10295